Vitamin B6 metabolism in Salmonella enterica subsp enterica serovar Agona str 55 U 08
Subsystem of AGORA2 Salmonella enterica subsp enterica serovar Agona str 55 U 08, a genome-scale metabolic model of Salmonella enterica subsp enterica serovar Agona str 55 U 08, version 2.01. It holds 15 reactions and 22 genes.

reaction | equation | compartment | EC | gene rule | PMID
Erythrose 4-phosphate dehydrogenase | D-Erythrose 4-phosphate + H2O + NAD+ <=> 4-Phospho-D-erythronate + 2 H+ + NADH | cytosol | 1.2.1.72 | (SA55_RS22385 or SA55_RS21365) or (WP_000218338.1 or SA55_RS10980) | -
Erythronate 4-phosphate (4per) dehydrogenase | 4-Phospho-D-erythronate + NAD+ <=> H+ + NADH + 2-Oxo-3-hydroxy-4-phosphobutanoate | cytosol | 1.1.1.290 | 1265663.3.162_3.peg | -
O-Phospho-4-hydroxy-L-threonine:2-oxoglutarate aminotransferase | L-glutamate + 2-Oxo-3-hydroxy-4-phosphobutanoate <=> 2-Oxoglutarate + O-Phospho-4-hydroxy-L-threonine | cytosol | 2.6.1.52 | 1265663.3.3107.peg | -
4-Hydroxy-L-threonine synthase | H2O + O-Phospho-4-hydroxy-L-threonine => 4-Hydroxy-L-threonine + phosphate | cytosol | 4.2.3.1 | SA55_RS18600 or WP_000781110.1 | -
NAD-dependent threonine 4-phosphate dehydrogenase | NAD+ + O-Phospho-4-hydroxy-L-threonine <=> 2-Amino-3-oxo-4-phosphonooxybutyrate + H+ + NADH | cytosol | 1.1.1.262 | 1265663.3.1116_6.peg | -
4-hydroxythreonine-4-phosphate dehydrogenase | 2-Amino-3-oxo-4-phosphonooxybutyrate + H+ => 3-Amino-2-oxopropyl phosphate + CO2 | cytosol | 1.1.1.262 | SA55_RS11780 or WP_000448751.1 or SA55_RS25510 | -
pyridoxine 5-phosphate synthase | 3-Amino-2-oxopropyl phosphate + 1-deoxy-D-xylulose 5-phosphate => 2 H2O + H+ + Pyridoxine 5-phosphate + phosphate | cytosol | 2.6.99.2 | 1265663.3.1976.peg | -
Pyridoxine 5-Phosphate Oxidase | O2 + Pyridoxine 5-phosphate => Hydrogen peroxide + Pyridoxal 5-phosphate | cytosol | 1.4.3.5 | 1265663.3.1172.peg | -
Pyridoxal 5-Phosphate Phosphatase | H2O + Pyridoxal 5-phosphate => phosphate + Pyridoxal | cytosol | 3.1.3.74 | 1265663.3.3757_16.peg | -
Pyridoxal Kinase | ATP + Pyridoxal => ADP + H+ + Pyridoxal 5-phosphate | cytosol | 2.7.1.35 | 1265663.3.1170_11.peg or 1265663.3.1823_11.peg | -
pyridoxine 5-phosphate oxidase (anaerboic | NAD+ + Pyridoxine 5-phosphate => H+ + NADH + Pyridoxal 5-phosphate | cytosol | 1.4.3.5 | - | -
4-(phosphonooxy)threonine:NAD oxidoreductase | NAD+ + O-Phospho-4-hydroxy-L-threonine <=> 3-Amino-2-oxopropyl phosphate + CO2 + NADH | cytosol | - | WP_000448751.1 or SA55_RS11780 or SA55_RS25510 | -
Pyridoxamine Kinase | ATP + Pyridoxamine => ADP + H+ + Pyridoxamine 5-phosphate | cytosol | 2.7.1.35 | (SA55_RS14960 or SA55_RS12025) or (SA55_RS18605 or WP_000241685.1) | -
Pyridoxamine 5-Phosphate Oxidase | H2O + O2 + Pyridoxamine 5-phosphate => Hydrogen peroxide + Ammonium + Pyridoxal 5-phosphate | cytosol | 1.4.3.5 | SA55_RS12035 | -
Pyridoxine Kinase | ATP + Pyridoxine => ADP + H+ + Pyridoxine 5-phosphate | cytosol | 2.7.1.35 | (SA55_RS14960 or SA55_RS12025) or (SA55_RS18605 or WP_000241685.1) | -